One subsystem of Gut microbiome atlas model msp_0909, a genome-scale metabolic model of [Clostridium] sp. CAG:768 (metagenomic species pangenome msp_0909): 10 reactions.
The model file names no subsystems; reactions are grouped by the subsystem or pathway that their identifiers have in BiGG, VMH, KEGG or MetaCyc, so a group may be only a fragment of its pathway.

reaction | equation | compartment | EC | gene rule | PMID
sn-Glycerol-3-phosphate:NAD+ 2-oxidoreductase | NADH + H+ + Glycerone-phosphate => NAD + Glycerol-3-phosphate | cytosol | 1.1.1.8, 1.1.1.94, 1.1.1.261 | - | -
CTP:sn-glycerol-3-phosphate cytidylyltransferase | CTP + Glycerol-3-phosphate <=> PPi + CDPglycerol | cytosol | 2.7.7.39 | - | -
CDPglycerol phosphoglycerohydrolase | H2O + CDPglycerol => CMP + Glycerol-3-phosphate | cytosol | 3.6.1.16 | - | -
CDPdiacylglycerol:sn-glycerol-3-phosphate 3-phosphatidyltransferase | Glycerol-3-phosphate + CDP-diacylglycerol => CMP + Phosphatidylglycerophosphate | cytosol | 2.7.8.5 | - | -
Phosphatidylcholine phosphatidohydrolase | H2O + Lecithin => Choline + 1,2-diacyl-sn-glycerol 3-phosphate | cytosol | 3.1.4.4 | - | -
CTP:phosphatidate cytidyltransferase | CTP + 1,2-diacyl-sn-glycerol 3-phosphate <=> PPi + CDP-diacylglycerol | cytosol | 2.7.7.41 | - | -
rxn06081 | CDP-diacylglycerol + Phosphatidylglycerol => CMP + Cardiolipin | cytosol | 2.7.8.- | - | -
cardiolipin synthase | 2 Phosphatidylglycerol <=> Glycerol + Cardiolipin | cytosol | 2.7.8.- | - | -
Phosphatidylethanolamine phosphatidohydrolase | H2O + H+ + Phosphatidylethanolamine => Aminoethanol + 1,2-diacyl-sn-glycerol 3-phosphate | cytosol | 3.1.4.4 | - | -
rxn06233 | NADPH + H+ + Acylglycerone phosphate => NADP + 1-Acyl-sn-glycerol 3-phosphate | cytosol | 1.1.1.101 | - | -

Subsystem: Glycerophospholipid metabolism